Model Exported from COBRA Toolbox (emilpaulitz/PCM): MetaCyc:L-phenylalanine biosynthesis II
Organism: Arabidopsis thaliana
3 reactions and 4 genes.

1. Chorismate pyruvatemutase, EC 5.4.99.5
   Chorismate <=> Prephenate  (chloroplast)

2. L-arogenate:2-oxoglutarate aminotransferase, EC 2.6.1.57, 2.6.1.78
   Oxaloacetate + Arogenate <=> Aspartate + Prephenate  (chloroplast)
   Genes: AAT
   Note: Imported from aragem model, gpr from Uniprot

3. AGN dehydratase, EC 4.2.1.91
   H+, proton + Arogenate => H2O, water + CO2, carbon dioxide + Phenylalanine  (chloroplast)
   Genes: LOC4347875 or LOC4347877 or lcl_NC_029264.1_prot_XP_015611606.1_2221

Genes: LOC4347875, LOC4347877, lcl_NC_029264.1_prot_XP_015611606.1_2221, AAT